SRR9222105.asm1 (Gibbons-Lab/2021_microbiome_course_data): Phenylalanine, tyrosine and tryptophan biosynthesis
Organism: an organism or community that the file does not name
5 reactions and 3 genes.
The model file names no subsystems; reactions are grouped by the subsystem or pathway that their identifiers have in BiGG, VMH, KEGG or MetaCyc, so a group may be only a fragment of its pathway.

1. ARNO
   L-Arogenate + Nicotinamide adenine dinucleotide -> CO2 + H+ + Nicotinamide adenine dinucleotide - reduced + L-Tyrosine  (cytosol)
   Genes: k141_49_11

2. L-Arogenate hydro-lyase, EC 4.2.1.51, 4.2.1.91
   L-Arogenate -> CO2 + H2O + L-Phenylalanine  (cytosol)
   Genes: k141_49_16

3. C4HP
   3-(4-Hydroxyphenyl)pyruvate + H+ <-> 4-Hydroxyphenylacetaldehyde + CO2  (cytosol)

4. Quinate dehydrogenase  NADP
   Nicotinamide adenine dinucleotide phosphate + Quinate <-> 3-Dehydroquinate + H+ + Nicotinamide adenine dinucleotide phosphate - reduced  (cytosol)
   Genes: k141_30_78

5. SKDH_1
   3-Dehydroshikimate + H+ + Nicotinamide adenine dinucleotide - reduced -> Nicotinamide adenine dinucleotide + Shikimate  (cytosol)
   Genes: k141_30_78